One subsystem of AGORA2 Escherichia coli PA31, a genome-scale metabolic model of Escherichia coli PA31, version 2.01: 10 reactions and 12 genes.

1. Alanine Racemase, EC 5.1.1.1
   L-alanine <-> D-alanine  (cytosol)
   Genes: 1005502.3.1573.peg or 1005502.3.4843.peg

2. D-alanine--D-alanine ligase (EC 6.3.2.4)
   2 D-alanine + ATP -> ADP + D-Alanyl-D-alanine + H+ + phosphate  (cytosol)

3. D-Amino acid dehydrogenase, EC 1.4.99.1
   D-alanine + FAD + H2O -> FADH2 + Ammonium + Pyruvate  (cytosol)
   Genes: ECPA31_RS17180

4. Argininosuccinate Lyase, EC 4.3.2.1
   N(omega)-(L-Arginino)succinate <-> L-arginine + Fumarate  (cytosol)
   Genes: 1005502.3.1482_25.peg or 1005502.3.4752_26.peg

5. Argininosuccinate Synthase, EC 6.3.4.5
   L-aspartate + ATP + L-citrulline -> AMP + N(omega)-(L-Arginino)succinate + H+ + Diphosphate  (cytosol)
   Genes: 1005502.3.3898_23.peg

6. Asparagine Synthase (Glutamine-Hydrolysing), EC 6.3.5.4
   L-aspartate + ATP + L-glutamine + H2O -> AMP + L-asparagine + L-glutamate + H+ + Diphosphate  (cytosol)
   Genes: 1005502.3.753_11.peg

7. L-Asparagine Amidohydrolase / Cyanoamino Acid Metabolism / Nitrogen Metabolism Ec:3.5.1.1 Ec:3.5.1.38
   L-asparagine + H2O -> L-aspartate + Ammonium  (cytosol)
   Genes: 1005502.3.2215_16.peg or 1005502.3.3680_15.peg

8. asparagine synthetase, EC 6.3.1.1
   L-aspartate + ATP + Ammonium -> AMP + L-asparagine + H+ + Diphosphate  (cytosol)
   Genes: 1005502.3.4536.peg

9. L-aspartase, EC 4.3.1.1
   L-aspartate -> Fumarate + Ammonium  (cytosol)
   Genes: ECPA31_RS01315

10. Aspartate Transaminase, EC 2.6.1.1
   2-Oxoglutarate + L-aspartate <-> L-glutamate + Oxaloacetate  (cytosol)
   Genes: 1005502.3.1058.peg

Subsystem: Alanine and aspartate metabolism